A KEGG organism pathway
Organism: Rhizobium sp. SL42 (Prokaryotes > Bacteria > Alphaproteobacteria > Rhizobium)
The steps and any description are KEGG's general ones. This genome's genes are matched to them by orthology.
Only part of this genome's gene assignments is listed here.

Genes
* ffs (IM739_03480): signal recognition particle 4.5S RNA [K01983]
* secE (IM739_10695): preprotein translocase subunit SecE [K03073]
* secG (IM739_12105): preprotein translocase subunit SecG [K03075]

This pathway is Protein export - Rhizobium sp. SL42.
KEGG pathway rhiu03060
Class: Genetic Information Processing > Folding, sorting and degradation

The protein export is the active transport of proteins from the cytoplasm to the exterior of the cell, or to the periplasmic compartment in Gram-negative bacteria. The sec dependent pathway is the general protein export system that transports newly synthesized proteins into or across the cell membrane. The translocation channel is formed from a conserved trimeric membrane protein complex, called the Sec61/SecY complex. The twin-arginine translocation (Tat) pathway is another protein transport system that transports folded proteins in bacteria, archaea, and chloroplasts. Many Tat systems comprise three functionally different membrane proteins, TatA, TatB, and TatC, but TatA and TatE seem to have overlapping functions, with TatA having by far the more important role.
